One subsystem of 525381.4 (emmamglass/Bacterial_Pathogens_GENRE_Database), a genome-scale metabolic model of Streptococcus pneumoniae TCH8431/19A: 4 reactions and 1 gene.
The model file names no subsystems; reactions are grouped by the subsystem or pathway that their identifiers have in BiGG, VMH, KEGG or MetaCyc, so a group may be only a fragment of its pathway.
The model names genes by KEGG entries, such as pbm:CL52_14600. These are probably homologs, not this organism's own genes.

1. rxn03724, EC 1.14.12.12
   Ethylenzene → Styrene + 2 H+  (cytosol)
   Genes: pbm:CL52_14600

2. rxn11656, EC 1.14.12.12
   NADH + O2 + H+ + Ethylenzene → (S)-1-Phenylethanol + H2O + NAD  (cytosol)
   Genes: pbm:CL52_14600

3. rxn11657, EC 1.14.12.12
   NADH + O2 + H+ + (S)-1-Phenylethanol → Acetophenone + 2 H2O + NAD  (cytosol)
   Genes: pbm:CL52_14600

4. rxn03727, EC 1.14.12.12
   O2 + 2 Acetophenone → 2 2-Hydroxyacetophenone  (cytosol)
   Genes: pbm:CL52_14600

Subsystem: Ethylbenzene degradation